Glycolysis / Gluconeogenesis in an organism or community that the file does not name
Subsystem of PST_pao1_temp_biomass_v3 (gregmedlock/psy_recon), a genome-scale metabolic model of an organism or community that the file does not name. It holds 10 reactions and 9 genes.
The model file names no subsystems; reactions are grouped by the subsystem or pathway that their identifiers have in BiGG, VMH, KEGG or MetaCyc, so a group may be only a fragment of its pathway.

1. pyruvate:thiamin diphosphate acetaldehydetransferase (decarboxylating) (rxn00011_c0), EC 1.2.4.1, 2.2.1.6, 4.1.1.1
   Pyruvate + TPP + H+ -> CO2 + 2-Hydroxyethyl-ThPP  (cytosol)

2. ATP:pyruvate 2-O-phosphotransferase (rxn00148_c0), EC 2.7.1.40
   ATP + Pyruvate <-> ADP + Phosphoenolpyruvate + H+  (cytosol)
   Genes: PSPTO_4337

3. 2-phospho-D-glycerate hydro-lyase (phosphoenolpyruvate-forming) (rxn00459_c0), EC 4.2.1.11
   2-Phospho-D-glycerate <-> H2O + Phosphoenolpyruvate  (cytosol)
   Genes: PSPTO_1554

4. ATP:oxaloacetate carboxy-lyase (transphosphorylating;phosphoenolpyruvate-forming) (rxn00247_c0), EC 4.1.1.49
   ATP + Oxaloacetate -> ADP + CO2 + Phosphoenolpyruvate  (cytosol)
   Genes: PSPTO_0239

5. alpha-D-Glucose 1-phosphate 1,6-phosphomutase (rxn00704_c0), EC 5.4.2.2, 5.4.2.5
   Glucose-1-phosphate <-> D-glucose-6-phosphate  (cytosol)
   Genes: PSPTO_0083

6. D-Glyceraldehyde-3-phosphate:NAD+ oxidoreductase(phosphorylating) (rxn00781_c0), EC 1.2.1.12, 1.2.1.59
   NAD + Phosphate + Glyceraldehyde3-phosphate <-> NADH + H+ + 1,3-Bisphospho-D-glycerate  (cytosol)
   Genes: PSPTO_1287

7. ATP:3-phospho-D-glycerate 1-phosphotransferase (rxn01100_c0), EC 2.7.2.3
   ATP + 3-Phosphoglycerate <-> ADP + 1,3-Bisphospho-D-glycerate  (cytosol)
   Genes: PSPTO_0387

8. 2-Phospho-D-glycerate 2,3-phosphomutase (rxn01106_c0), EC 5.4.2.1, 5.4.2.11, 5.4.2.12
   2-Phospho-D-glycerate <-> 3-Phosphoglycerate  (cytosol)
   Genes: PSPTO_5327

9. acetyl-CoA:enzyme N6-(dihydrolipoyl)lysine S-acetyltransferase (rxn01871_c0), EC 2.3.1.12
   Acetyl-CoA + Dihydrolipoamide <-> CoA + S-Acetyldihydrolipoamide  (cytosol)
   Genes: PSPTO_5006

10. beta-D-Glucose 6-phosphate ketol-isomerase (rxn02380_c0), EC 5.3.1.9
   beta-D-Glucose 6-phosphate <-> D-fructose-6-phosphate  (cytosol)
   Genes: PSPTO_0959